One subsystem of combined_model (LewisLabUCSD/celegans_reconciliation), a genome-scale metabolic model of an organism or community that the file does not name: 3 reactions and 1 gene.

- 2 H+ + FAD + Glutaryl-CoA <-> CO2 + FADH2 + Crotonoyl-CoA in the cytosol. glutaryl-CoA dehydrogenase (EC 1.3.8.6), encoded by F54D5.7. proteins: F54D5.7
- 2 H+ + FAD + Glutaryl-CoA <-> CO2 + FADH2 + Crotonoyl-CoA in the mitochondrion. glutaryl-CoA dehydrogenase (EC 1.3.8.6), encoded by F54D5.7. proteins: F54D5.7
- 2 H+ + FAD + Glutaryl-CoA <-> CO2 + FADH2 + Crotonoyl-CoA in the nucleus. glutaryl-CoA dehydrogenase (EC 1.3.8.6), encoded by F54D5.7. proteins: F54D5.7

Subsystem: lysine degradation, tryptophan metabolism, fatty acid degradation